Cell Envelope Biosynthesis in Shewanella oneidensis MR-1
Subsystem of shewanella_lactate_anaerobic_pyruvate (Paras119/omics_integration), a genome-scale metabolic model of Shewanella oneidensis MR-1. It holds 3 reactions and 2 genes.
The model file names no subsystems; reactions are grouped by the subsystem or pathway that their identifiers have in BiGG, VMH, KEGG or MetaCyc, so a group may be only a fragment of its pathway.

1. acyl-[acyl-carrier-protein] synthetase  (n-C16:1), EC 6.2.1.20
   ATP + ACP + hexadecenoate => PPi + AMP + 2 H+ + Hexadecenoyl-ACP  (cytosol)
   Genes: SO_4369 and SO_4368
   MetaNetX MNXR135718

2. laurate-[acyl-carrier-protein] ligase, EC 6.2.1.20
   ATP + ddca + ACP => PPi + AMP + H+ + Dodecanoyl-ACP  (cytosol)
   Genes: SO_4369 and SO_4368
   MetaNetX MNXR117984

3. acyl-[acyl-carrier-protein] synthetase  (n-C14:1), EC 6.2.1.20
   ATP + ACP + tetradecenoate => PPi + AMP + 2 H+ + Tetradecenoyl-ACP  (cytosol)
   Genes: SO_4369 and SO_4368
   MetaNetX MNXR135716